Escherichia coli str. K-12 substr. MG1655 merged with RP_model_1_1 (brsynth/rptools): metacyc:flavin biosynthesis III (fungi)
Organism: Escherichia coli K-12
7 reactions and 5 genes.
The model file names no subsystems; reactions are grouped by the subsystem or pathway that their identifiers have in BiGG, VMH, KEGG or MetaCyc, so a group may be only a fragment of its pathway.

reaction | equation | compartment | EC | gene rule | PMID
R304892D8 | 5-amino-6-(5-phospho-D-ribitylamino)uracil + H2O -> 5-amino-6-(D-ribitylamino)uracil + phosphate | cytoplasm | 3.1.3.-, 3.1.3.104 | - | -
R8AFA63BD | 2-hydroxy-3-oxobutyl phosphate + 5-amino-6-(D-ribitylamino)uracil -> H(+) + 6,7-dimethyl-8-(1-D-ribityl)lumazine + 2 H2O + phosphate | cytoplasm | 2.5.1.78, 2.5.1.9 | RISA_ECOLI | -
RAFD42FFA | H(+) + 2 6,7-dimethyl-8-(1-D-ribityl)lumazine -> riboflavin + 5-amino-6-(D-ribitylamino)uracil | cytoplasm | 2.5.1.9 | RISB_ECOLI | -
R6828AD40 | riboflavin + ATP -> H(+) + FMN + ADP | cytoplasm | 2.7.1.26 | RIBF_ECOLI | -
RBB942DF5 | H(+) + FMN + ATP -> diphosphate + FAD | cytoplasm | 2.7.7.2 | RIBF_ECOLI | -
R7633CF96 | 3 H2O + GTP -> 2 H(+) + diphosphate + formate + 2,5-diamino-6-hydroxy-4-(5-phosphoribosylamino)-pyrimidine | cytoplasm | 3.5.4.25 | RIBA_ECOLI | -
R86D6FB41 | D-ribulose 5-phosphate -> H(+) + 2-hydroxy-3-oxobutyl phosphate + formate | cytoplasm | 4.1.99.12 | RIBB_ECOLI | -

Genes: RIBF_ECOLI, RIBA_ECOLI, RIBB_ECOLI, RISA_ECOLI, RISB_ECOLI